Path2Models BMID000000141154: Polyketide sugar unit biosynthesis
Organism: Haemophilus parainfluenzae (strain T3T1)
2 reactions and 2 genes.
The model assigns no subsystems; reactions are grouped by the KEGG pathway of their KEGG reaction, so a group may be only a fragment of its pathway. Arrows are two-way because the pipeline did not curate directions.

1. dTDPglucose 4,6-hydro-lyase (MNXR5009_i), EC 4.2.1.46
   H2O + dTDP-4-dehydro-6-deoxy-alpha-D-glucose <-> dTDP-alpha-D-glucose  (intracellular)
   Genes: PARA_02720 or MetaCyc_GH07_272_MONOMER

2. dTTP:alpha-D-glucose-1-phosphate thymidylyltransferase (MNXR31449_i), EC 2.7.7.24, 2.7.7.33
   H(+) + diphosphate(3-) + dTDP-alpha-D-glucose <-> H(+) + dTTP(3-) + alpha-D-glucose 1-phosphate(2-)  (intracellular)